Pathway: Fatty acid degradation - Mycobacterium tuberculosis UT205
KEGG pathway mtd00071
Organism: Mycobacterium tuberculosis UT205 (Prokaryotes > Bacteria > Actinomycetota > Mycobacterium)
Genes are placed on KEGG's reference pathway by orthology. The organism may not use every step.
Class: Metabolism > Lipid metabolism

beta-Oxidation (module M00087, complete in this genome):
1) Palmitoyl-CoA => trans-Hexadec-2-enoyl-CoA. Palmitoyl-CoA + FAD <=> trans-Hexadec-2-enoyl-CoA + FADH2 (R01279, EC 1.3.8.7, 1.3.8.8). Catalysed by acyl-CoA dehydrogenase: fadE13 (UDA_0975c), fadE1 (UDA_0131c), fadE2 (UDA_0154c), fadE4 (UDA_0231), fadE23 (UDA_3140); long-chain-acyl-CoA dehydrogenase: fadE20 (UDA_2724c).
2) trans-Hexadec-2-enoyl-CoA <=> (S)-3-Hydroxyhexadecanoyl-CoA. (S)-3-Hydroxyhexadecanoyl-CoA <=> trans-Hexadec-2-enoyl-CoA + H2O (R04738, EC 4.2.1.17). Catalysed by enoyl-CoA hydratase: echA8 (UDA_1070c), echA14 (UDA_2486), echA12 (UDA_1472), echA17 (UDA_3039c); 3-hydroxyacyl-CoA dehydrogenase / enoyl-CoA hydratase / 3-hydroxybutyryl-CoA epimerase: fadB (UDA_0860).
3) (S)-3-Hydroxyhexadecanoyl-CoA <=> 3-Oxopalmitoyl-CoA. (S)-3-Hydroxyhexadecanoyl-CoA + NAD+ <=> 3-Oxopalmitoyl-CoA + NADH + H+ (R04737, EC 1.1.1.35). Catalysed by 3-hydroxyacyl-CoA dehydrogenase / enoyl-CoA hydratase / 3-hydroxybutyryl-CoA epimerase: fadB.
4) 3-Oxopalmitoyl-CoA <=> Tetradecanoyl-CoA + Acetyl-CoA. Tetradecanoyl-CoA + Acetyl-CoA <=> CoA + 3-Oxopalmitoyl-CoA (R03991, EC 2.3.1.16). Catalysed by acetyl-CoA acyltransferase: fadA5 (UDA_3546), fadA6 (UDA_3556c), ltp1 (UDA_2790c).
5) Tetradecanoyl-CoA => trans-Tetradec-2-enoyl-CoA. Tetradecanoyl-CoA + FAD <=> trans-Tetradec-2-enoyl-CoA + FADH2 (R03990, EC 1.3.8.7, 1.3.8.8). Catalysed by acyl-CoA dehydrogenase: fadE13, fadE1, fadE2, fadE4, fadE23; long-chain-acyl-CoA dehydrogenase: fadE20.
6) trans-Tetradec-2-enoyl-CoA <=> (S)-3-Hydroxytetradecanoyl-CoA. (S)-3-Hydroxytetradecanoyl-CoA <=> trans-Tetradec-2-enoyl-CoA + H2O (R04740, EC 4.2.1.17). Catalysed by enoyl-CoA hydratase: echA8, echA14, echA12, echA17; 3-hydroxyacyl-CoA dehydrogenase / enoyl-CoA hydratase / 3-hydroxybutyryl-CoA epimerase: fadB.
7) (S)-3-Hydroxytetradecanoyl-CoA <=> 3-Oxotetradecanoyl-CoA. (S)-3-Hydroxytetradecanoyl-CoA + NAD+ <=> 3-Oxotetradecanoyl-CoA + NADH (R04739, EC 1.1.1.35). Catalysed by 3-hydroxyacyl-CoA dehydrogenase / enoyl-CoA hydratase / 3-hydroxybutyryl-CoA epimerase: fadB.
8) 3-Oxotetradecanoyl-CoA <=> Lauroyl-CoA + Acetyl-CoA. Lauroyl-CoA + Acetyl-CoA <=> CoA + 3-Oxotetradecanoyl-CoA (R03858, EC 2.3.1.16). Catalysed by acetyl-CoA acyltransferase: fadA5, fadA6, ltp1.
9) Lauroyl-CoA => 2-trans-Dodecenoyl-CoA. Lauroyl-CoA + FAD <=> 2-trans-Dodecenoyl-CoA + FADH2 (R03857, EC 1.3.8.7, 1.3.8.8). Catalysed by acyl-CoA dehydrogenase: fadE13, fadE1, fadE2, fadE4, fadE23; long-chain-acyl-CoA dehydrogenase: fadE20.
10) 2-trans-Dodecenoyl-CoA <=> (S)-3-Hydroxydodecanoyl-CoA. (S)-3-Hydroxydodecanoyl-CoA <=> 2-trans-Dodecenoyl-CoA + H2O (R04170, EC 4.2.1.17). Catalysed by enoyl-CoA hydratase: echA8, echA14, echA12, echA17; 3-hydroxyacyl-CoA dehydrogenase / enoyl-CoA hydratase / 3-hydroxybutyryl-CoA epimerase: fadB.
11) (S)-3-Hydroxydodecanoyl-CoA <=> 3-Oxododecanoyl-CoA. (S)-3-Hydroxydodecanoyl-CoA + NAD+ <=> 3-Oxododecanoyl-CoA + NADH + H+ (R04741, EC 1.1.1.35). Catalysed by 3-hydroxyacyl-CoA dehydrogenase / enoyl-CoA hydratase / 3-hydroxybutyryl-CoA epimerase: fadB.
12) 3-Oxododecanoyl-CoA <=> Decanoyl-CoA + Acetyl-CoA. Decanoyl-CoA + Acetyl-CoA <=> CoA + 3-Oxododecanoyl-CoA (R04742, EC 2.3.1.16). Catalysed by acetyl-CoA acyltransferase: fadA5, fadA6, ltp1.
13) Decanoyl-CoA => trans-Dec-2-enoyl-CoA. Decanoyl-CoA + FAD <=> trans-Dec-2-enoyl-CoA + FADH2 (R04754, EC 1.3.8.7, 1.3.8.8). Catalysed by acyl-CoA dehydrogenase: fadE13, fadE1, fadE2, fadE4, fadE23; long-chain-acyl-CoA dehydrogenase: fadE20.
14) trans-Dec-2-enoyl-CoA <=> (S)-Hydroxydecanoyl-CoA. (S)-Hydroxydecanoyl-CoA <=> trans-Dec-2-enoyl-CoA + H2O (R04744, EC 4.2.1.17). Catalysed by enoyl-CoA hydratase: echA8, echA14, echA12, echA17; 3-hydroxyacyl-CoA dehydrogenase / enoyl-CoA hydratase / 3-hydroxybutyryl-CoA epimerase: fadB.
15) (S)-Hydroxydecanoyl-CoA <=> 3-Oxodecanoyl-CoA. Reaction R04743. No gene is listed for this step.
16) 3-Oxodecanoyl-CoA <=> Octanoyl-CoA + Acetyl-CoA. Octanoyl-CoA + Acetyl-CoA <=> CoA + 3-Oxodecanoyl-CoA (R03778, EC 2.3.1.16). Catalysed by acetyl-CoA acyltransferase: fadA5, fadA6, ltp1.
17) Octanoyl-CoA => trans-Oct-2-enoyl-CoA. Octanoyl-CoA + FAD <=> trans-Oct-2-enoyl-CoA + FADH2 (R03777, EC 1.3.8.7, 1.3.8.8). Catalysed by acyl-CoA dehydrogenase: fadE13, fadE1, fadE2, fadE4, fadE23; long-chain-acyl-CoA dehydrogenase: fadE20.
18) trans-Oct-2-enoyl-CoA <=> (S)-3-Hydroxyoctanoyl-CoA. (S)-3-Hydroxyoctanoyl-CoA <=> trans-Oct-2-enoyl-CoA + H2O (R04746, EC 4.2.1.17). Catalysed by enoyl-CoA hydratase: echA8, echA14, echA12, echA17; 3-hydroxyacyl-CoA dehydrogenase / enoyl-CoA hydratase / 3-hydroxybutyryl-CoA epimerase: fadB.
19) (S)-3-Hydroxyoctanoyl-CoA <=> 3-Oxooctanoyl-CoA. (S)-3-Hydroxyoctanoyl-CoA + NAD+ <=> 3-Oxooctanoyl-CoA + NADH + H+ (R04745, EC 1.1.1.35). Catalysed by 3-hydroxyacyl-CoA dehydrogenase / enoyl-CoA hydratase / 3-hydroxybutyryl-CoA epimerase: fadB.
20) 3-Oxooctanoyl-CoA <=> Hexanoyl-CoA + Acetyl-CoA. Hexanoyl-CoA + Acetyl-CoA <=> CoA + 3-Oxooctanoyl-CoA (R04747, EC 2.3.1.16). Catalysed by acetyl-CoA acyltransferase: fadA5, fadA6, ltp1.
21) Hexanoyl-CoA => trans-Hex-2-enoyl-CoA. Hexanoyl-CoA + FAD <=> trans-Hex-2-enoyl-CoA + FADH2 (R04751, EC 1.3.8.7, 1.3.8.8). Catalysed by acyl-CoA dehydrogenase: fadE13, fadE1, fadE2, fadE4, fadE23; long-chain-acyl-CoA dehydrogenase: fadE20.
22) trans-Hex-2-enoyl-CoA <=> (S)-Hydroxyhexanoyl-CoA. (S)-Hydroxyhexanoyl-CoA <=> trans-Hex-2-enoyl-CoA + H2O (R04749, EC 4.2.1.17). Catalysed by enoyl-CoA hydratase: echA8, echA14, echA12, echA17; 3-hydroxyacyl-CoA dehydrogenase / enoyl-CoA hydratase / 3-hydroxybutyryl-CoA epimerase: fadB.
23) (S)-Hydroxyhexanoyl-CoA <=> 3-Oxohexanoyl-CoA. (S)-Hydroxyhexanoyl-CoA + NAD+ <=> 3-Oxohexanoyl-CoA + NADH + H+ (R04748, EC 1.1.1.35). Catalysed by 3-hydroxyacyl-CoA dehydrogenase / enoyl-CoA hydratase / 3-hydroxybutyryl-CoA epimerase: fadB.
24) 3-Oxohexanoyl-CoA <=> Butanoyl-CoA + Acetyl-CoA. Acetyl-CoA + Butanoyl-CoA <=> CoA + 3-Oxohexanoyl-CoA (R01177, EC 2.3.1.16, 2.3.1.9). Catalysed by acetyl-CoA C-acetyltransferase: fadA2 (UDA_0243), fadA (UDA_0859), UDA_0914c, fadA5, fadA6, fadA4 (UDA_1323), UDA_1867, ltp3 (UDA_3523), fadA3 (UDA_1074c); acetyl-CoA acyltransferase: fadA5, fadA6, ltp1.
25) Butanoyl-CoA => Crotonoyl-CoA. Butanoyl-CoA + FAD <=> FADH2 + Crotonoyl-CoA (R01175, EC 1.3.8.7). Catalysed by acyl-CoA dehydrogenase: fadE13, fadE1, fadE2, fadE4, fadE23.
26) Crotonoyl-CoA <=> (S)-3-Hydroxybutanoyl-CoA. (S)-3-Hydroxybutanoyl-CoA <=> Crotonoyl-CoA + H2O (R03026, EC 4.2.1.17). Catalysed by enoyl-CoA hydratase: echA8, echA14, echA12, echA17; 3-hydroxyacyl-CoA dehydrogenase / enoyl-CoA hydratase / 3-hydroxybutyryl-CoA epimerase: fadB.
27) (S)-3-Hydroxybutanoyl-CoA <=> Acetoacetyl-CoA. (S)-3-Hydroxybutanoyl-CoA + NAD+ <=> Acetoacetyl-CoA + NADH + H+ (R01975, EC 1.1.1.35). Catalysed by 3-hydroxyacyl-CoA dehydrogenase / enoyl-CoA hydratase / 3-hydroxybutyryl-CoA epimerase: fadB.
28) Acetoacetyl-CoA <=> Acetyl-CoA. 2 Acetyl-CoA <=> CoA + Acetoacetyl-CoA (R00238, EC 2.3.1.16, 2.3.1.9). Catalysed by acetyl-CoA C-acetyltransferase: fadA2, fadA, UDA_0914c, fadA5, fadA6, fadA4, UDA_1867, ltp3, fadA3; acetyl-CoA acyltransferase: fadA5, fadA6, ltp1.

Further reactions:
* Hexadecanoic acid <=> Palmitoyl-CoA. ATP + Hexadecanoic acid + CoA <=> AMP + Palmitoyl-CoA + Diphosphate (R01280, EC 6.2.1.3). Catalysed by long-chain-fatty-acid---CoA ligase: fadD15 (UDA_2187).
* (S)-3-Hydroxybutanoyl-CoA <=> (R)-3-Hydroxybutanoyl-CoA (R03276, EC 5.1.2.3). Catalysed by 3-hydroxyacyl-CoA dehydrogenase / enoyl-CoA hydratase / 3-hydroxybutyryl-CoA epimerase: fadB.
* Acyl-carrier protein + Long-chain fatty acid <=> Long-chain acyl-[acyl-carrier protein]. ATP + Long-chain fatty acid + Acyl-carrier protein <=> AMP + Diphosphate + Long-chain acyl-[acyl-carrier protein] (R01406, EC 6.2.1.20). Catalysed by long-chain-fatty-acid--[acyl-carrier-protein] ligase: fadD33 (UDA_1345).
* Glutaryl-CoA => Crotonoyl-CoA. Glutaryl-CoA + FAD <=> FADH2 + Crotonoyl-CoA + CO2 (R02487, EC 1.3.8.6). Catalysed by glutaryl-CoA dehydrogenase: fadE7 (UDA_0400c).
* Primary alcohol <=> Aldehyde. Primary alcohol + NAD+ <=> Aldehyde + NADH + H+ (R00623, EC 1.1.1.1). Catalysed by alcohol dehydrogenase: adh (UDA_1530); S-(hydroxymethyl)glutathione dehydrogenase / alcohol dehydrogenase: adhB (UDA_0761c); alcohol dehydrogenase, propanol-preferring: adhA (UDA_1862).
* Aldehyde <=> Fatty acid. Aldehyde + NAD+ + H2O <=> Fatty acid + NADH + H+ (R00631, EC 1.2.1.3). Catalysed by aldehyde dehydrogenase (NAD+): UDA_0147, UDA_0223c, aldA (UDA_0768).
* Fatty acid => omega-Hydroxy fatty acid. Fatty acid + Oxygen + 2 Reduced rubredoxin + 2 H+ <=> omega-Hydroxy fatty acid + 2 Oxidized rubredoxin + H2O (R01347, EC 1.14.15.3). Catalysed by alkane 1-monooxygenase: alkB (UDA_3252c).
* Oxidized rubredoxin => Reduced rubredoxin. 2 Reduced rubredoxin + NAD+ + H+ <=> 2 Oxidized rubredoxin + NADH (R02000, EC 1.18.1.3). Catalysed by 3-phenylpropionate/trans-cinnamate dioxygenase ferredoxin reductase component: UDA_1869c.
* Reduced rubredoxin + Alkane => Primary alcohol + Oxidized rubredoxin. Alkane + 2 Reduced rubredoxin + Oxygen + 2 H+ <=> 2 Oxidized rubredoxin + Primary alcohol + H2O (R02281, EC 1.14.15.3). Catalysed by alkane 1-monooxygenase: alkB.

Modules complete in this genome:
* beta-Oxidation, acyl-CoA synthesis (M00086)
* beta-Oxidation (M00087)
